results_no_weight_file (opencobra/cobratoolbox): Folate Metabolism
Organism: Escherichia coli str. K-12 substr. MG1655
6 reactions and 8 genes.
The model file names no subsystems; reactions are grouped by the subsystem or pathway that their identifiers have in BiGG, VMH, KEGG or MetaCyc, so a group may be only a fragment of its pathway.

- Glycolaldehyde + H2O + Nicotinamide adenine dinucleotide => Glycolate C2H3O3 + 2 H+ + Nicotinamide adenine dinucleotide - reduced in the cytosol. Glycolaldehyde dehydrogenase (EC 1.2.1.21), encoded by aldA.
- 10-Formyltetrahydrofolate + H2O => for + H+ + thf in the cytosol. formyltetrahydrofolate deformylase (EC 3.5.1.10), encoded by purU.
- gly + Nicotinamide adenine dinucleotide + thf => CO2 + 5,10-Methylenetetrahydrofolate + Nicotinamide adenine dinucleotide - reduced + Ammonium in the cytosol. Glycine Cleavage System (EC 1.4.4.2, 1.8.1.4, 2.1.2.10), encoded by (lpd) and (gcvP) and (gcvT) and (gcvH).
- 5,10-Methylenetetrahydrofolate + Nicotinamide adenine dinucleotide phosphate <=> 5,10-Methenyltetrahydrofolate + Nicotinamide adenine dinucleotide phosphate - reduced in the cytosol. methylenetetrahydrofolate dehydrogenase (NADP) (EC 1.5.1.5), encoded by folD.
- H2O + 5,10-Methenyltetrahydrofolate <=> 10-Formyltetrahydrofolate + H+ in the cytosol. methenyltetrahydrofolate cyclohydrolase (EC 1.5.1.15, 3.5.4.9), encoded by folD.
- 2 H+ + 5,10-Methylenetetrahydrofolate + Nicotinamide adenine dinucleotide - reduced => 5-Methyltetrahydrofolate + Nicotinamide adenine dinucleotide in the cytosol. 5,10-methylenetetrahydrofolate reductase (NADH) (EC 1.5.1.20), encoded by metF.